# Cardiolipin Biosynthesis CL(18:1(9Z)/18:1(9Z)/18:1(11Z)/22:1(13Z)) (SMP0081535, PW082551)

Organism: Arabidopsis thaliana
Category: Metabolic

## Reactions and transport
1. NADH + Dihydroxyacetone phosphate + Hydrogen Ion => NAD + Glycerol 3-phosphate; catalyst: Glycerol-3-phosphate dehydrogenase [NAD(+)], chloroplastic (DHAPRD)
2. Oleoyl-CoA + Glycerol 3-phosphate => Coenzyme A + LPA(18:1(9Z)/0:0); catalyst: glycerol-3-phosphate acyltransferase 1 (GPAT1)
3. LPA(18:1(9Z)/0:0) + Oleoyl-CoA => Coenzyme A + PA(18:1(9Z)/18:1(9Z)); catalyst: 1-acyl-sn-glycerol-3-phosphate acyltransferase 3 (LPAT3)
4. Transport: PA(18:1(9Z)/18:1(9Z)) [Mitochondrial Outer Membrane] => PA(18:1(9Z)/18:1(9Z)) [Mitochondrial Inner Membrane]
5. Cytidine triphosphate + PA(18:1(9Z)/18:1(9Z)) => CDP-DG(18:1(9Z)/18:1(9Z)) + Pyrophosphate; catalyst: Phosphatidate cytidylyltransferase 1 (CDS1); EC 2.7.7.41
6. CDP-DG(18:1(9Z)/18:1(9Z)) + Glycerol 3-phosphate => Cytidine monophosphate + PGP(18:1(9Z)/18:1(9Z)); catalyst: CDP-diacylglycerol--glycerol-3-phosphate 3-phosphatidyltransferase 1, chloroplastic (PGP1); EC 2.7.8.5
7. Water + PGP(18:1(9Z)/18:1(9Z)) => PG(18:1(9Z)/18:1(9Z)) + Phosphate; catalyst: Putative dual specificity protein phosphatase DSP8 (AT2G35680)
8. PG(18:1(9Z)/18:1(9Z)) + CDP-DG(18:1(11Z)/22:1(13Z)) => Cytidine monophosphate + CL(18:1(9Z)/18:1(9Z)/18:1(11Z)/22:1(13Z)); catalyst: Cardiolipin synthase (CMP-forming), mitochondrial (CLS)

## Linked pathways
Glycolysis via Dihydroxyacetone phosphate

## Proteins
Cardiolipin synthase (CMP-forming), mitochondrial (CLS, Q93YW7); Phosphatidate cytidylyltransferase 1 (CDS1, O04928); 1-acyl-sn-glycerol-3-phosphate acyltransferase 3 (LPAT3, Q9SYC8); Putative dual specificity protein phosphatase DSP8 (AT2G35680, Q9ZQP1); glycerol-3-phosphate acyltransferase 1 (GPAT1, Q9SHJ5); CDP-diacylglycerol--glycerol-3-phosphate 3-phosphatidyltransferase 1, chloroplastic (PGP1, O80952); Glycerol-3-phosphate dehydrogenase [NAD(+)] 1, chloroplastic (DHAPRD, Q9SCX9)

## Metabolites
CDP-DG(18:1(11Z)/22:1(13Z)); CDP-DG(18:1(9Z)/18:1(9Z)); CL(18:1(9Z)/18:1(9Z)/18:1(11Z)/22:1(13Z)); Coenzyme A; Cytidine monophosphate; Cytidine triphosphate; Dihydroxyacetone phosphate; Glycerol 3-phosphate; Hydrogen Ion; LPA(18:1(9Z)/0:0); NAD; NADH; Oleoyl-CoA; PA(18:1(9Z)/18:1(9Z)); PG(18:1(9Z)/18:1(9Z)); PGP(18:1(9Z)/18:1(9Z)); Phosphate; Pyrophosphate; Water

## Summary
Cardiolipin (CL) is an important component of the inner mitochondrial membrane, and it is essential for the optimal function of numerous enzymes that are involved in mitochondrial energy metabolism (Wikipedia). Cardiolipin biosynthesis occurs mainly in the mitochondria. All membrane-localized enzymes are coloured dark green in the image. First, dihydroxyacetone phosphate (or glycerone phosphate) from glycolysis is used by the chloroplastic enzyme glycerol-3-phosphate dehydrogenase [NAD(+)] to synthesize sn-glycerol 3-phosphate. Second, the mitochondrial enzyme glycerol-3-phosphate acyltransferase esterifies an acyl-group to the sn-1 position of sn-glycerol 3-phosphate to form 1-acyl-sn-glycerol 3-phosphate (lysophosphatidic acid or LPA). Third, the enzyme 1-acyl-sn-glycerol-3-phosphate acyltransferase converts LPA into phosphatidic acid (PA or 1,2-diacyl-sn-glycerol 3-phosphate) by esterifying an acyl-group to the sn-2 position of the glycerol backbone. PA is then transferred to the inner mitochondrial membrane to continue cardiolipin synthesis. Fourth, magnesium-dependent phosphatidate cytidylyltransferase catalyzes the conversion of PA into CDP-diacylglycerol. Fifth, CDP-diacylglycerol--glycerol-3-phosphate 3-phosphatidyltransferase synthesizes phosphatidylglycerophosphate (PGP). Sixth, phosphatidylglycerophosphatase and protein-tyrosine phosphatase dephosphorylates PGP to form phosphatidylglycerol (PG). Last, cardiolipin synthase catalyzes the synthesis of cardiolipin by transferring a phosphatidyl group from a second CDP-diacylglycerol to PG. It requires a divalent metal cation cofactor.